One subsystem of Gordonibacter_pamelaeae_7_10_1_bT_DSM_19378 (opencobra/cobratoolbox), a genome-scale metabolic model of Gordonibacter pamelaeae: 6 reactions and 2 genes.

- H2O + dUTP -> H+ + Diphosphate + dUMP in the cytosol. dUTP diphosphatase (EC 3.6.1.-, 3.6.1.23, 3.6.1.9), encoded by 657308.3.peg.3054.
- H2O + dUMP -> phosphate + Deoxyuridine in the cytosol. 5'-nucleotidase (dUMP) (EC 3.1.3.5, 3.1.3.89), encoded by 657308.3.peg.2242.
- H2O + UMP -> phosphate + Uridine in the cytosol. 5'-nucleotidase (UMP) (EC 3.1.3.5), encoded by 657308.3.peg.2242.
- H2O + dCMP -> phosphate + Deoxycytidine in the cytosol. 5'-nucleotidase (dCMP) (EC 3.1.3.5, 3.1.3.89), encoded by 657308.3.peg.2242.
- H2O + CMP -> phosphate + Cytidine in the cytosol. 5'-nucleotidase (CMP) (EC 3.1.3.5, 3.1.3.91), encoded by 657308.3.peg.2242.
- H2O + dTMP -> phosphate + Thymidine in the cytosol. 5'-nucleotidase (dTMP) (EC 3.1.3.35, 3.1.3.5, 3.1.3.89), encoded by 657308.3.peg.2242.

Genes: 657308.3.peg.3054, 657308.3.peg.2242

Subsystem: Pyrimidine catabolism